# Lysine degradation - Leuconostoc mesenteroides subsp. mesenteroides J18
KEGG pathway lmm00310
Organism: Leuconostoc mesenteroides subsp. mesenteroides J18 (Prokaryotes > Bacteria > Bacilli > Leuconostoc)
The steps and any description are KEGG's general ones. This genome's genes are matched to them by orthology.
Class: Metabolism > Amino acid metabolism

Reactions:
- 5-Oxopentanoate <=> Glutarate. 5-Oxopentanoate + NAD+ + H2O <=> Glutarate + NADH + H+ (R02401, EC 1.2.1.20). Catalysed by succinate-semialdehyde dehydrogenase / glutarate-semialdehyde dehydrogenase: MI1_02155.
- Enzyme N6-(dihydrolipoyl)lysine => Enzyme N6-(lipoyl)lysine. Enzyme N6-(dihydrolipoyl)lysine + NAD+ <=> Enzyme N6-(lipoyl)lysine + NADH + H+ (R07618, EC 1.8.1.4). Catalysed by dihydrolipoyl dehydrogenase: MI1_03390.
